A KEGG organism pathway
Organism: Actinosynnema mirum (Prokaryotes > Bacteria > Actinomycetota > Actinosynnema)
The steps and any description are KEGG's general ones. This genome's genes are matched to them by orthology.

## Reaction sequence 1
1) beta-D-Glucose 6-phosphate => D-Glucono-1,5-lactone 6-phosphate. beta-D-Glucose 6-phosphate + NADP+ <=> D-Glucono-1,5-lactone 6-phosphate + NADPH + H+ (R02736, EC 1.1.1.363, 1.1.1.49). Catalysed by glucose-6-phosphate 1-dehydrogenase: Amir_5189. Alternatively: beta-D-Glucose 6-phosphate + NAD+ <=> D-Glucono-1,5-lactone 6-phosphate + NADH + H+ (R10907, EC 1.1.1.363). Catalysed by glucose-6-phosphate 1-dehydrogenase: Amir_5189.
2) D-Glucono-1,5-lactone 6-phosphate => 6-Phospho-D-gluconate. D-Glucono-1,5-lactone 6-phosphate + H2O <=> 6-Phospho-D-gluconate (R02035, EC 3.1.1.31). Catalysed by 6-phosphogluconolactonase: Amir_5191; 6-phosphogluconolactonase: Amir_1585.
3) 6-Phospho-D-gluconate => D-Ribulose 5-phosphate. 6-Phospho-D-gluconate + NADP+ <=> D-Ribulose 5-phosphate + CO2 + NADPH + H+ (R01528, EC 1.1.1.44). Catalysed by 6-phosphogluconate dehydrogenase: Amir_0003, Amir_5683. Alternatively: 6-Phospho-D-gluconate + NAD+ <=> D-Ribulose 5-phosphate + CO2 + NADH + H+ (R10221, EC 1.1.1.343). Catalysed by 6-phosphogluconate dehydrogenase: Amir_0003, Amir_5683.
4) D-Ribulose 5-phosphate <=> D-Xylulose 5-phosphate (R01529, EC 5.1.3.1). Catalysed by ribulose-phosphate 3-epimerase: Amir_5220.
5) From the product of step 3: D-Ribulose 5-phosphate <=> D-Ribose 5-phosphate. D-Ribose 5-phosphate <=> D-Ribulose 5-phosphate (R01056, EC 5.3.1.6). Catalysed by ribose 5-phosphate isomerase B: Amir_1145, Amir_2648.
6) D-Ribose 5-phosphate + D-Xylulose 5-phosphate <=> Sedoheptulose 7-phosphate + D-Glyceraldehyde 3-phosphate. Sedoheptulose 7-phosphate + D-Glyceraldehyde 3-phosphate <=> D-Ribose 5-phosphate + D-Xylulose 5-phosphate (R01641, EC 2.2.1.1). Catalysed by transketolase: Amir_5186, Amir_5716.
7) Sedoheptulose 7-phosphate + D-Glyceraldehyde 3-phosphate <=> D-Erythrose 4-phosphate + D-Fructose 6-phosphate (R08575, EC 2.2.1.2). Catalysed by transaldolase: Amir_5187.
8) D-Erythrose 4-phosphate + D-Xylulose 5-phosphate <=> D-Fructose 6-phosphate + D-Glyceraldehyde 3-phosphate. D-Fructose 6-phosphate + D-Glyceraldehyde 3-phosphate <=> D-Erythrose 4-phosphate + D-Xylulose 5-phosphate (R01067, EC 2.2.1.1). Catalysed by transketolase: Amir_5186, Amir_5716.
9) D-Fructose 6-phosphate <=> alpha-D-Glucose 6-phosphate. alpha-D-Glucose 6-phosphate <=> D-Fructose 6-phosphate (R13199, EC 5.3.1.9). Catalysed by glucose-6-phosphate isomerase: Amir_5188.
10) alpha-D-Glucose 6-phosphate <=> beta-D-Glucose 6-phosphate (R02739, EC 5.3.1.9). Catalysed by glucose-6-phosphate isomerase: Amir_5188.

## Reaction sequence 2
1) alpha-D-Glucose => alpha-D-Glucose 6-phosphate. ATP + alpha-D-Glucose <=> ADP + alpha-D-Glucose 6-phosphate (R01786, EC 2.7.1.2). Catalysed by glucokinase: Amir_1389, Amir_6923, Amir_7000. Alternatively: Polyphosphate + alpha-D-Glucose <=> Polyphosphate + alpha-D-Glucose 6-phosphate (R02189, EC 2.7.1.63). Catalysed by polyphosphate glucokinase: Amir_1510.
2) alpha-D-Glucose 6-phosphate <=> D-Fructose 6-phosphate. Reaction R13199 (Amir_5188), as in step 9 of reaction sequence 1.
3) D-Fructose 6-phosphate => D-Fructose 1,6-bisphosphate. ATP + D-Fructose 6-phosphate <=> ADP + D-Fructose 1,6-bisphosphate (R00756, EC 2.7.1.11). Catalysed by ATP-dependent phosphofructokinase / diphosphate-dependent phosphofructokinase: Amir_1394.
4) D-Fructose 1,6-bisphosphate <=> Glycerone phosphate + D-Glyceraldehyde 3-phosphate (R01068, EC 4.1.2.13). Catalysed by fructose-bisphosphate aldolase, class II: Amir_6917.
5) Glycerone phosphate <=> D-Glyceraldehyde 3-phosphate. D-Glyceraldehyde 3-phosphate <=> Glycerone phosphate (R01015, EC 5.3.1.1). Catalysed by triosephosphate isomerase (TIM): Amir_2649, Amir_5197.
6) D-Glyceraldehyde 3-phosphate <=> 3-Phospho-D-glyceroyl phosphate. D-Glyceraldehyde 3-phosphate + Orthophosphate + NAD+ <=> 3-Phospho-D-glyceroyl phosphate + NADH + H+ (R01061, EC 1.2.1.12). Catalysed by glyceraldehyde 3-phosphate dehydrogenase (phosphorylating): Amir_5199.
7) 3-Phospho-D-glyceroyl phosphate <=> 3-Phospho-D-glycerate. ATP + 3-Phospho-D-glycerate <=> ADP + 3-Phospho-D-glyceroyl phosphate (R01512, EC 2.7.2.3). Catalysed by phosphoglycerate kinase: Amir_5198.
8) 3-Phospho-D-glycerate <=> 2-Phospho-D-glycerate. 2-Phospho-D-glycerate <=> 3-Phospho-D-glycerate (R01518, EC 5.4.2.11). Catalysed by 2,3-bisphosphoglycerate-dependent phosphoglycerate mutase: Amir_6753.
9) 2-Phospho-D-glycerate <=> Phosphoenolpyruvate. 2-Phospho-D-glycerate <=> Phosphoenolpyruvate + H2O (R00658, EC 4.2.1.11). Catalysed by enolase 1/2/3: Amir_0671, Amir_2739.
10) Phosphoenolpyruvate => Pyruvate. ATP + Pyruvate <=> ADP + Phosphoenolpyruvate (R00200, EC 2.7.1.40). Catalysed by pyruvate kinase: Amir_5687.

## Reaction sequence 3
1) 2-Oxoglutarate + Enzyme N6-(lipoyl)lysine => [Dihydrolipoyllysine-residue succinyltransferase] S-succinyldihydrolipoyllysine. 2-Oxoglutarate + Thiamin diphosphate <=> 3-Carboxy-1-hydroxypropyl-ThPP + CO2 (R00621, EC 1.2.4.2). Catalysed by multifunctional 2-oxoglutarate metabolism enzyme: Amir_6253. Then: 3-Carboxy-1-hydroxypropyl-ThPP + Enzyme N6-(lipoyl)lysine <=> [Dihydrolipoyllysine-residue succinyltransferase] S-succinyldihydrolipoyllysine + Thiamin diphosphate (R03316, EC 1.2.4.2). Catalysed by multifunctional 2-oxoglutarate metabolism enzyme: Amir_6253. Alternatively: 2-Oxoglutarate + Enzyme N6-(lipoyl)lysine <=> [Dihydrolipoyllysine-residue succinyltransferase] S-succinyldihydrolipoyllysine + CO2 (R01700, EC 1.2.4.2). Catalysed by multifunctional 2-oxoglutarate metabolism enzyme: Amir_6253.
2) [Dihydrolipoyllysine-residue succinyltransferase] S-succinyldihydrolipoyllysine => Succinyl-CoA + Enzyme N6-(dihydrolipoyl)lysine. Succinyl-CoA + Enzyme N6-(dihydrolipoyl)lysine <=> CoA + [Dihydrolipoyllysine-residue succinyltransferase] S-succinyldihydrolipoyllysine (R02570, EC 2.3.1.61). Catalysed by multifunctional 2-oxoglutarate metabolism enzyme: Amir_6253.
3) Enzyme N6-(dihydrolipoyl)lysine => Enzyme N6-(lipoyl)lysine. Enzyme N6-(dihydrolipoyl)lysine + NAD+ <=> Enzyme N6-(lipoyl)lysine + NADH + H+ (R07618, EC 1.8.1.4). Catalysed by dihydrolipoyl dehydrogenase: Amir_1351, Amir_6148.
  Alternative to steps 1-2: 2-Oxoglutarate <=> Succinyl-CoA. 2 Reduced ferredoxin + Succinyl-CoA + CO2 + 2 H+ <=> 2 Oxidized ferredoxin + 2-Oxoglutarate + CoA (R01197, EC 1.2.7.11, 1.2.7.3). Catalysed by 2-oxoglutarate/2-oxoacid ferredoxin oxidoreductase subunit alpha: Amir_6664; 2-oxoglutarate/2-oxoacid ferredoxin oxidoreductase subunit beta: Amir_6665.
4) Succinyl-CoA <=> Succinate. ATP + Succinate + CoA <=> ADP + Orthophosphate + Succinyl-CoA (R00405, EC 6.2.1.5). Catalysed by succinyl-CoA synthetase alpha subunit: Amir_6507; succinyl-CoA synthetase beta subunit: Amir_6508.
5) Succinate <=> Fumarate. Quinone + Succinate <=> Hydroquinone + Fumarate (R02164, EC 1.3.5.1). Catalysed by succinate dehydrogenase flavoprotein subunit: Amir_1426, Amir_6464; succinate dehydrogenase iron-sulfur subunit: Amir_1427, Amir_6465; succinate dehydrogenase cytochrome b subunit: Amir_6462; succinate dehydrogenase membrane anchor subunit: Amir_6463.
6) Fumarate <=> (S)-Malate. (S)-Malate <=> Fumarate + H2O (R01082, EC 4.2.1.2). Catalysed by fumarate hydratase, class I: Amir_1492; fumarate hydratase, class II: Amir_0720.
7) (S)-Malate <=> Oxaloacetate. (S)-Malate + NAD+ <=> Oxaloacetate + NADH + H+ (R00342, EC 1.1.1.37). Catalysed by malate dehydrogenase: Amir_6492.

## Reaction sequence 4
1) beta-D-Glucose 6-phosphate => D-Glucono-1,5-lactone 6-phosphate. Reaction R02736 (Amir_5189), as in step 1 of reaction sequence 1.
2) D-Glucono-1,5-lactone 6-phosphate => 6-Phospho-D-gluconate. Reaction R02035 (Amir_5191, Amir_1585), as in step 2 of reaction sequence 1.
3) 6-Phospho-D-gluconate => 2-Dehydro-3-deoxy-6-phospho-D-gluconate. 6-Phospho-D-gluconate <=> 2-Dehydro-3-deoxy-6-phospho-D-gluconate + H2O (R02036, EC 4.2.1.12). Catalysed by phosphogluconate dehydratase: Amir_1423.
4) 2-Dehydro-3-deoxy-6-phospho-D-gluconate <=> D-Glyceraldehyde 3-phosphate + Pyruvate (R05605, EC 4.1.2.14). Catalysed by 2-dehydro-3-deoxyphosphogluconate aldolase / (4S)-4-hydroxy-2-oxoglutarate aldolase: Amir_1422.

## Reaction sequence 5
1) Glycine + Lipoylprotein <=> [Protein]-S8-aminomethyldihydrolipoyllysine + CO2 (R03425, EC 1.4.4.2). Catalysed by glycine cleavage system P protein (glycine dehydrogenase): Amir_5352.
2) [Protein]-S8-aminomethyldihydrolipoyllysine + Tetrahydrofolate <=> Dihydrolipoylprotein + 5,10-Methylenetetrahydrofolate + Ammonia (R04125, EC 2.1.2.10). Catalysed by glycine cleavage system T protein (aminomethyltransferase): Amir_3929, Amir_5660.
3) Dihydrolipoylprotein => Lipoylprotein. Dihydrolipoylprotein + NAD+ <=> Lipoylprotein + NADH + H+ (R03815, EC 1.8.1.4). Catalysed by dihydrolipoyl dehydrogenase: Amir_1351, Amir_6148.
4) From the substrate of step 2: Glycine + Tetrahydrofolate => Ammonia + 5,10-Methylenetetrahydrofolate. Glycine + Tetrahydrofolate + NAD+ <=> 5,10-Methylenetetrahydrofolate + Ammonia + CO2 + NADH + H+ (R01221, EC 1.4.1.27). Catalysed by glycine cleavage system P protein (glycine dehydrogenase): Amir_5352; dihydrolipoyl dehydrogenase: Amir_1351, Amir_6148; glycine cleavage system T protein (aminomethyltransferase): Amir_3929, Amir_5660; glycine cleavage system H protein: Amir_5357, Amir_6247.

## Reaction sequence 6
1) 3-Phospho-D-glycerate => 3-Phosphonooxypyruvate. 3-Phospho-D-glycerate + NAD+ <=> 3-Phosphonooxypyruvate + NADH + H+ (R01513, EC 1.1.1.95). Catalysed by D-3-phosphoglycerate dehydrogenase / 2-oxoglutarate reductase: Amir_4166, Amir_6017.
2) 3-Phosphonooxypyruvate => O-Phospho-L-serine. O-Phospho-L-serine + 2-Oxoglutarate <=> 3-Phosphonooxypyruvate + L-Glutamate (R04173, EC 2.6.1.52). Catalysed by phosphoserine aminotransferase: Amir_0514.
3) O-Phospho-L-serine => L-Serine. O-Phospho-L-serine + H2O <=> L-Serine + Orthophosphate (R00582, EC 3.1.3.3). Catalysed by phosphoserine phosphatase: Amir_0990.

## Reaction sequence 7 (genes listed for only part of it)
1) Acetyl-CoA + Oxaloacetate <=> Citrate. Reaction R00351. No gene is listed for this step.
2) Citrate => cis-Aconitate. Citrate <=> cis-Aconitate + H2O (R01325, EC 4.2.1.3). Catalysed by aconitate hydratase A / 2-methylisocitrate dehydratase: Amir_2132.
3) cis-Aconitate => Isocitrate. Isocitrate <=> cis-Aconitate + H2O (R01900, EC 4.2.1.3). Catalysed by aconitate hydratase A / 2-methylisocitrate dehydratase: Amir_2132.
4) Isocitrate => Glyoxylate. Isocitrate <=> Succinate + Glyoxylate (R00479, EC 4.1.3.1). Catalysed by isocitrate/methylisocitrate lyase: Amir_2006.
5) Acetyl-CoA + Glyoxylate <=> (S)-Malate. (S)-Malate + CoA <=> Acetyl-CoA + H2O + Glyoxylate (R00472, EC 2.3.3.9). Catalysed by malate synthase: Amir_2005, Amir_5942.
6) (S)-Malate <=> Oxaloacetate. Reaction R00342 (Amir_6492), as in step 7 of reaction sequence 3.

## Reaction sequence 8
1) Propanoyl-CoA => (S)-Methylmalonyl-CoA. ATP + Propanoyl-CoA + HCO3- <=> ADP + Orthophosphate + (S)-Methylmalonyl-CoA (R01859, EC 6.4.1.3). Catalysed by acetyl-CoA/propionyl-CoA/long-chain acyl-CoA carboxylase, biotin carboxylase, biotin carboxyl carrier protein: Amir_6396; propionyl-CoA/long-chain acyl-CoA carboxylase carboxyl transferase subunit: Amir_6390; acyl-CoA carboxylase epsilon subunit: Amir_6391.
2) (S)-Methylmalonyl-CoA => (R)-Methylmalonyl-CoA. (R)-Methylmalonyl-CoA <=> (S)-Methylmalonyl-CoA (R02765, EC 5.1.99.1). Catalysed by methylmalonyl-CoA/ethylmalonyl-CoA epimerase: Amir_6105.
3) (R)-Methylmalonyl-CoA <=> Succinyl-CoA (R00833, EC 5.4.99.2). Catalysed by methylmalonyl-CoA mutase: Amir_6418, Amir_6419.

## Reaction sequence 9 (genes listed for only part of it)
1) Oxaloacetate + Acetyl-CoA <=> Citrate. Reaction R00351. No gene is listed for this step.
2) Citrate => Isocitrate. Reaction R01325 (Amir_2132), as in step 2 of reaction sequence 7. Then: Reaction R01900 (Amir_2132), as in step 3 of reaction sequence 7. Alternatively: Citrate <=> Isocitrate (R01324, EC 4.2.1.3). Catalysed by aconitate hydratase A / 2-methylisocitrate dehydratase: Amir_2132.
3) Isocitrate => 2-Oxoglutarate. Isocitrate + NADP+ <=> Oxalosuccinate + NADPH + H+ (R01899, EC 1.1.1.42). Catalysed by isocitrate dehydrogenase: Amir_6478. Then: Oxalosuccinate <=> 2-Oxoglutarate + CO2 (R00268, EC 1.1.1.42). Catalysed by isocitrate dehydrogenase: Amir_6478. Alternatively: Isocitrate + NADP+ <=> 2-Oxoglutarate + CO2 + NADPH + H+ (R00267, EC 1.1.1.42). Catalysed by isocitrate dehydrogenase: Amir_6478.

## Reaction sequence 10 (genes listed for only part of it)
1) CO2 + D-Ribulose 1,5-bisphosphate => 3-Phospho-D-glycerate. Reaction R00024. No gene is listed for this step.
2) 3-Phospho-D-glycerate <=> 3-Phospho-D-glyceroyl phosphate. Reaction R01512 (Amir_5198), as in step 7 of reaction sequence 2.
3) 3-Phospho-D-glyceroyl phosphate <=> D-Glyceraldehyde 3-phosphate. Reaction R01061 (Amir_5199), as in step 6 of reaction sequence 2.
4) D-Glyceraldehyde 3-phosphate <=> Glycerone phosphate. Reaction R01015 (Amir_2649, Amir_5197), as in step 5 of reaction sequence 2.
5) D-Glyceraldehyde 3-phosphate + Glycerone phosphate <=> D-Fructose 1,6-bisphosphate. Reaction R01068 (Amir_6917), as in step 4 of reaction sequence 2.
6) D-Fructose 1,6-bisphosphate => D-Fructose 6-phosphate. D-Fructose 1,6-bisphosphate + H2O <=> D-Fructose 6-phosphate + Orthophosphate (R00762, EC 3.1.3.11). Catalysed by fructose-1,6-bisphosphatase II: Amir_0724.
7) D-Fructose 6-phosphate + D-Glyceraldehyde 3-phosphate <=> D-Erythrose 4-phosphate + D-Xylulose 5-phosphate. Reaction R01067 (Amir_5186, Amir_5716), as in step 8 of reaction sequence 1.
8) D-Erythrose 4-phosphate + Glycerone phosphate => Sedoheptulose 1,7-bisphosphate. Sedoheptulose 1,7-bisphosphate <=> Glycerone phosphate + D-Erythrose 4-phosphate (R01829, EC 4.1.2.13). Catalysed by fructose-bisphosphate aldolase, class II: Amir_6917.
9) From the product of step 7: D-Erythrose 4-phosphate + D-Fructose 6-phosphate <=> Sedoheptulose 7-phosphate + D-Glyceraldehyde 3-phosphate. Reaction R08575 (Amir_5187), as in step 7 of reaction sequence 1.
10) From the product of step 8: Sedoheptulose 1,7-bisphosphate => Sedoheptulose 7-phosphate. Reaction R01845. No gene is listed for this step.
11) Sedoheptulose 7-phosphate + D-Glyceraldehyde 3-phosphate <=> D-Ribose 5-phosphate + D-Xylulose 5-phosphate. Reaction R01641 (Amir_5186, Amir_5716), as in step 6 of reaction sequence 1.
12) D-Ribose 5-phosphate <=> D-Ribulose 5-phosphate. Reaction R01056 (Amir_1145, Amir_2648), as in step 5 of reaction sequence 1.
13) From the product of step 11: D-Xylulose 5-phosphate <=> D-Ribulose 5-phosphate. Reaction R01529 (Amir_5220), as in step 4 of reaction sequence 1.
14) D-Ribulose 5-phosphate => D-Ribulose 1,5-bisphosphate. Reaction R01523. No gene is listed for this step.

## Reaction sequence 11 (genes listed for only part of it)
1) Acetyl-CoA <=> Pyruvate. 2 Reduced ferredoxin + Acetyl-CoA + CO2 + 2 H+ <=> 2 Oxidized ferredoxin + Pyruvate + CoA (R01196, EC 1.2.7.11). Catalysed by 2-oxoglutarate/2-oxoacid ferredoxin oxidoreductase subunit alpha: Amir_6664; 2-oxoglutarate/2-oxoacid ferredoxin oxidoreductase subunit beta: Amir_6665.
2) Pyruvate => Phosphoenolpyruvate. ATP + Pyruvate + H2O <=> AMP + Phosphoenolpyruvate + Orthophosphate (R00199, EC 2.7.9.2). Catalysed by pyruvate, water dikinase: Amir_4123.
3) Phosphoenolpyruvate => Oxaloacetate. Reaction R00345. No gene is listed for this step.
  Alternative to steps 2-3: Pyruvate => Oxaloacetate. ATP + Pyruvate + HCO3- <=> ADP + Orthophosphate + Oxaloacetate (R00344, EC 6.4.1.1). Catalysed by pyruvate carboxylase: Amir_5973.
4) Oxaloacetate <=> (S)-Malate. Reaction R00342 (Amir_6492), as in step 7 of reaction sequence 3.
5) (S)-Malate <=> Fumarate. Reaction R01082 (Amir_1492, Amir_0720), as in step 6 of reaction sequence 3.
6) Fumarate <=> Succinate. Reaction R02164 (Amir_1426, Amir_6464, Amir_1427, Amir_6465, Amir_6462, Amir_6463), as in step 5 of reaction sequence 3.
7) Succinate <=> Succinyl-CoA. Reaction R00405 (Amir_6507, Amir_6508), as in step 4 of reaction sequence 3.
8) Succinyl-CoA <=> 2-Oxoglutarate. Reaction R01197 (Amir_6664, Amir_6665), as in the alternative to steps 1-2 of reaction sequence 3.
9) 2-Oxoglutarate <=> Isocitrate. Reaction R00267 (Amir_6478), as in step 3 of reaction sequence 9.
10) Isocitrate => cis-Aconitate. Reaction R01900 (Amir_2132), as in step 3 of reaction sequence 7.
11) cis-Aconitate => Citrate. Reaction R01325 (Amir_2132), as in step 2 of reaction sequence 7.
12) Citrate => (3S)-Citryl-CoA. Reaction R01322. No gene is listed for this step.
13) (3S)-Citryl-CoA => Oxaloacetate + Acetyl-CoA. Reaction R00354. No gene is listed for this step.

## Further reactions
  Acetyl-CoA => Malonyl-CoA. ATP + Acetyl-CoA + HCO3- <=> ADP + Orthophosphate + Malonyl-CoA (R00742, EC 6.4.1.2). Catalysed by acetyl-CoA/propionyl-CoA/long-chain acyl-CoA carboxylase, biotin carboxylase, biotin carboxyl carrier protein: Amir_6396.
  3-Hydroxypropionyl-CoA => Propenoyl-CoA. 3-Hydroxypropionyl-CoA <=> Propenoyl-CoA + H2O (R03045, EC 4.2.1.17). Catalysed by 3-hydroxyacyl-CoA dehydrogenase / enoyl-CoA hydratase / 3-hydroxybutyryl-CoA epimerase: Amir_4372, Amir_5669.
  Crotonoyl-CoA <=> (S)-3-Hydroxybutanoyl-CoA. (S)-3-Hydroxybutanoyl-CoA <=> Crotonoyl-CoA + H2O (R03026, EC 4.2.1.17). Catalysed by 3-hydroxyacyl-CoA dehydrogenase / enoyl-CoA hydratase / 3-hydroxybutyryl-CoA epimerase: Amir_4372, Amir_5669.
  (S)-3-Hydroxybutanoyl-CoA <=> Acetoacetyl-CoA. (S)-3-Hydroxybutanoyl-CoA + NAD+ <=> Acetoacetyl-CoA + NADH + H+ (R01975, EC 1.1.1.35). Catalysed by 3-hydroxyacyl-CoA dehydrogenase / enoyl-CoA hydratase / 3-hydroxybutyryl-CoA epimerase: Amir_4372, Amir_5669.
  Acetoacetyl-CoA <=> Acetyl-CoA. 2 Acetyl-CoA <=> CoA + Acetoacetyl-CoA (R00238, EC 2.3.1.9). Catalysed by acetyl-CoA C-acetyltransferase: Amir_0699, Amir_4371, Amir_5668, Amir_6104, Amir_6972.
  (2S)-Ethylmalonyl-CoA <=> (2R)-Ethylmalonyl-CoA (R09979, EC 5.1.99.1). Catalysed by methylmalonyl-CoA/ethylmalonyl-CoA epimerase: Amir_6105.
  Hydrogen peroxide => Oxygen. 2 Hydrogen peroxide <=> Oxygen + 2 H2O (R00009, EC 1.11.1.6). Catalysed by catalase: Amir_4417.
  Glycine => L-Serine. 5,10-Methylenetetrahydrofolate + Glycine + H2O <=> Tetrahydrofolate + L-Serine (R00945, EC 2.1.2.1). Catalysed by glycine hydroxymethyltransferase: Amir_5659.
  (S)-Malate <=> Pyruvate. (S)-Malate + NAD+ <=> Pyruvate + CO2 + NADH + H+ (R00214, EC 1.1.1.38). Catalysed by malate dehydrogenase (oxaloacetate-decarboxylating): Amir_0465, Amir_6279.
  5,10-Methylenetetrahydromethanopterin => 5-Methyl-5,6,7,8-tetrahydromethanopterin. 5,10-Methylenetetrahydromethanopterin + Reduced coenzyme F420 <=> 5-Methyl-5,6,7,8-tetrahydromethanopterin + Coenzyme F420 (R04464, EC 1.5.98.2). Catalysed by 5,10-methylenetetrahydromethanopterin reductase: Amir_2778.
  Acetate <=> Acetyl phosphate. ATP + Acetate <=> ADP + Acetyl phosphate (R00315, EC 2.7.2.1). Catalysed by acetate kinase: Amir_1919, Amir_3369.
  Acetate => Acetyl-CoA. ATP + Acetate + CoA <=> AMP + Diphosphate + Acetyl-CoA (R00235, EC 6.2.1.1). Catalysed by acetyl-CoA synthetase: Amir_0262, Amir_2275.
  10-Formyltetrahydrofolate => 5,10-Methenyltetrahydrofolate. 5,10-Methenyltetrahydrofolate + H2O <=> 10-Formyltetrahydrofolate + H+ (R01655, EC 3.5.4.9). Catalysed by methylenetetrahydrofolate dehydrogenase (NADP+) / methenyltetrahydrofolate cyclohydrolase: Amir_4015, Amir_6498.
  5,10-Methenyltetrahydrofolate => 5,10-Methylenetetrahydrofolate. 5,10-Methylenetetrahydrofolate + NADP+ <=> 5,10-Methenyltetrahydrofolate + NADPH (R01220, EC 1.5.1.5). Catalysed by methylenetetrahydrofolate dehydrogenase (NADP+) / methenyltetrahydrofolate cyclohydrolase: Amir_4015, Amir_6498.
  5,10-Methylenetetrahydrofolate => 5-Methyltetrahydrofolate. 5-Methyltetrahydrofolate + NAD+ <=> 5,10-Methylenetetrahydrofolate + NADH + H+ (R07168, EC 1.5.1.54). Catalysed by methylenetetrahydrofolate reductase (NADH): Amir_1401.
  3-Oxopropanoate => Acetyl-CoA. 3-Oxopropanoate + CoA + NAD+ <=> Acetyl-CoA + CO2 + NADH + H+ (R00705, EC 1.2.1.18, 1.2.1.27). Catalysed by malonate-semialdehyde dehydrogenase (acetylating) / methylmalonate-semialdehyde dehydrogenase: Amir_2105.
  3-Oxopropanoate => Acetyl-CoA. 3-Oxopropanoate + CoA + NADP+ <=> Acetyl-CoA + CO2 + NADPH + H+ (R00706, EC 1.2.1.18). Catalysed by malonate-semialdehyde dehydrogenase (acetylating) / methylmalonate-semialdehyde dehydrogenase: Amir_2105.
  2-Dehydro-3-deoxy-D-gluconate => 2-Dehydro-3-deoxy-6-phospho-D-gluconate. ATP + 2-Dehydro-3-deoxy-D-gluconate <=> ADP + 2-Dehydro-3-deoxy-6-phospho-D-gluconate (R01541, EC 2.7.1.45). Catalysed by 2-dehydro-3-deoxygluconokinase: Amir_5056, Amir_5479.
  O-Acetyl-L-serine + Hydrogen sulfide => L-Cysteine. O-Acetyl-L-serine + Hydrogen sulfide <=> L-Cysteine + Acetate (R00897, EC 2.5.1.47). Catalysed by cysteine synthase: Amir_3847, Amir_6696.
  D-Ribose 5-phosphate <=> 5-Phospho-alpha-D-ribose 1-diphosphate. ATP + D-Ribose 5-phosphate <=> AMP + 5-Phospho-alpha-D-ribose 1-diphosphate (R01049, EC 2.7.6.1). Catalysed by ribose-phosphate pyrophosphokinase: Amir_0656, Amir_1883.
  (Z)-But-2-ene-1,2,3-tricarboxylate <=> (2S,3R)-3-Hydroxybutane-1,2,3-tricarboxylate. (2S,3R)-3-Hydroxybutane-1,2,3-tricarboxylate <=> (Z)-But-2-ene-1,2,3-tricarboxylate + H2O (R04425, EC 4.2.1.99). Catalysed by aconitate hydratase A / 2-methylisocitrate dehydratase: Amir_2132.
  Pyruvate => Acetyl-CoA. Pyruvate + CoA + NAD+ <=> Acetyl-CoA + CO2 + NADH + H+ (R00209, EC 1.2.1.104). Catalysed by pyruvate dehydrogenase E1 component: Amir_1333; dihydrolipoyl dehydrogenase: Amir_1351, Amir_6148; pyruvate dehydrogenase E2 component (dihydrolipoyllysine-residue acetyltransferase): Amir_1350.
  Crotonoyl-CoA => Butanoyl-CoA. Butanoyl-CoA + NADP+ <=> Crotonoyl-CoA + NADPH + H+ (R09738, EC 1.3.1.86). Catalysed by crotonyl-CoA reductase: Amir_3664.
  (S)-3-Hydroxybutanoyl-CoA <=> Acetoacetyl-CoA. (S)-3-Hydroxybutanoyl-CoA + NADP+ <=> Acetoacetyl-CoA + NADPH + H+ (R01976, EC 1.1.1.157). Catalysed by 3-hydroxybutyryl-CoA dehydrogenase: Amir_0610, Amir_2073.
  2-Oxoglutarate => Succinyl-CoA. 2-Oxoglutarate + CoA + NAD+ <=> Succinyl-CoA + CO2 + NADH + H+ (R08549, EC 1.2.1.105). Catalysed by dihydrolipoyl dehydrogenase: Amir_1351, Amir_6148; multifunctional 2-oxoglutarate metabolism enzyme: Amir_6253.
  alpha-D-Glucose 6-phosphate <=> beta-D-Fructose 6-phosphate (R02740, EC 5.3.1.9). Catalysed by glucose-6-phosphate isomerase: Amir_5188.
  L-Serine => Ammonia + Pyruvate. L-Serine <=> Pyruvate + Ammonia (R00220, EC 4.3.1.17, 4.3.1.19). Catalysed by L-serine dehydratase: Amir_6246; threonine dehydratase: Amir_0405, Amir_2783, Amir_4633.
  D-Gluconic acid => 6-Phospho-D-gluconate. ATP + D-Gluconic acid <=> ADP + 6-Phospho-D-gluconate (R01737, EC 2.7.1.12). Catalysed by gluconokinase: Amir_0219.

## Other genes on the map
  Amir_6870: glucose 1-dehydrogenase [K22969; EC 1.1.1.47]

This pathway is Carbon metabolism - Actinosynnema mirum.
KEGG pathway ami01200
Class: Pathway map

## Modules complete in this genome
  Serine biosynthesis, glycerate-3P => serine (M00020)
  Citrate cycle, first carbon oxidation, oxaloacetate => 2-oxoglutarate (M00010)
  Citrate cycle, second carbon oxidation, 2-oxoglutarate => oxaloacetate (M00011)
  Glyoxylate cycle (M00012)
  Glycolysis, core module involving three-carbon compounds (M00002)
  Pentose phosphate pathway (Pentose phosphate cycle) (M00004)
  PRPP biosynthesis, ribose-5P => PRPP (M00005)
  Pentose phosphate pathway, oxidative phase, glucose-6P => ribulose-5P (M00006)
  Glycolysis (Embden-Meyerhof pathway), glucose => pyruvate (M00001)
  Pentose phosphate pathway, non-oxidative phase, fructose-6P => ribose-5P (M00007)
  Entner-Doudoroff pathway, glucose-6P => glyceraldehyde-3P + pyruvate (M00008)
  Propanoyl-CoA metabolism, propanoyl-CoA => succinyl-CoA (M00741)
  Glycine cleavage system (M00621)
  Pyruvate oxidation, pyruvate => acetyl-CoA (M00307)
